Pentose phosphate pathway in Brevibacterium senegalense
Subsystem of 1033736.3 (emmamglass/ProbioticsAndWomensHealth), a genome-scale metabolic model of Brevibacterium senegalense. It holds 12 reactions and 15 genes.
The model file names no subsystems; reactions are grouped by the subsystem or pathway that their identifiers have in BiGG, VMH, KEGG or MetaCyc, so a group may be only a fragment of its pathway.
The model names genes by KEGG entries, such as bri:FDF13_02530. These are probably homologs, not this organism's own genes.

1. ATP:(R)-glycerate 2-phosphotransferase, EC 2.7.1.-, 2.7.1.165, 2.7.1.31
   Glycerate + ATP <-> 2-Phospho-D-glycerate + ADP + H+  (cytosol)
   Genes: bri:FDF13_02530

2. 5-phosphoribose isomerase, EC 5.3.1.6
   ribose-5-phosphate <-> D-Ribulose5-phosphate  (cytosol)
   Genes: bri:FDF13_09570 or acto:C3V41_10930 or ppc:HMPREF9154_0699

3. Phosphogluconate Dehydrogenase (Decarboxylating), EC 1.1.1.351, 1.1.1.44
   6-Phospho-D-gluconate + NADP <-> D-Ribulose5-phosphate + NADPH + CO2  (cytosol)
   Genes: snu:SPNA45_01674 or mkr:MKOR_00050

4. Erythrose-4-Phosphate Epimerase, EC 5.1.3.1
   D-Ribulose5-phosphate <-> D-Xylulose5-phosphate  (cytosol)
   Genes: blin:BLSMQ_2188

5. Transketolase, EC 2.2.1.1
   D-Xylulose5-phosphate + alpha-D-Ribose 5-phosphate <-> Glyceraldehyde3-phosphate + Sedoheptulose7-phosphate  (cytosol)
   Genes: blut:EW640_03120

6. Transaldolase, EC 2.2.1.2
   Sedoheptulose7-phosphate + Glyceraldehyde3-phosphate <-> D-fructose-6-phosphate + D-Erythrose4-phosphate  (cytosol)
   Genes: blut:EW640_03115

7. D-Fructose 6-phosphate:D-glyceraldehyde-3-phosphate glycolaldehyde transferase, EC 2.2.1.1
   D-Xylulose5-phosphate + D-Erythrose4-phosphate <-> Glyceraldehyde3-phosphate + 6-O-phosphonato-beta-D-fructofuranose  (cytosol)
   Genes: blut:EW640_03120

8. 2-Deoxy-D-Ribose-5-Phosphate Acetaldehyde-Lyase (D-Glyceraldehyde-3-Phosphate-Forming), EC 4.1.2.4
   deoxyribose-5-phosphate <-> Acetaldehyde + Glyceraldehyde3-phosphate  (cytosol)
   Genes: bri:FDF13_07220

9. Phosphoglucomutase, EC 5.4.2.2, 5.4.2.7
   Ribose 1-phosphate <-> alpha-D-Ribose 5-phosphate  (cytosol)
   Genes: bri:FDF13_02520 or scou:SCORR_v1c07590

10. D-glucose:ubiquinone oxidoreductase, EC 1.1.5.2
   Q + ALPHA-D-GLUCOSE <-> Gluconolactone + QH2  (cytosol)
   Genes: pgin:FRZ67_12975

11. 5-phosphoribose pyrophosphorylase, EC 2.7.6.1
   ATP + ribose-5-phosphate <-> AMP + H+ + PRPP  (cytosol)
   Genes: bri:FDF13_07750

12. Gluconokinase, EC 2.7.1.12
   GLCN + ATP <-> ADP + H+ + 6-Phospho-D-gluconate  (cytosol)
   Genes: psj:PSJM300_09350